One subsystem of KBase model GCF_001583415.1, a genome-scale metabolic model of Mycolicibacterium phlei: 5 reactions and 10 genes.
The model file names no subsystems; reactions are grouped by the subsystem or pathway that their identifiers have in BiGG, VMH, KEGG or MetaCyc, so a group may be only a fragment of its pathway.

1. ATP:D-fructose-1-phosphate 6-phosphotransferase, EC 2.7.1.56
   ATP + D-fructose-1-phosphate ⇌ ADP + H+ + D-fructose-1,6-bisphosphate  (cytosol)
   Genes: MPHLCCUG_RS21230
   KEGG R02071

2. D-Fructose 1-phosphate D-glyceraldehyde-3-phosphate-lyase, EC 4.1.2.13
   D-fructose-1-phosphate ⇌ Glycerone-phosphate + D-Glyceraldehyde  (cytosol)
   Genes: MPHLCCUG_RS22885
   KEGG R02568

3. D-Glucitol:NAD+ 2-oxidoreductase, EC 1.1.1.124, 1.1.1.138, 1.1.1.14
   NAD + Sorbitol ⇌ NADH + H+ + D-Fructose  (cytosol)
   Genes: MPHLCCUG_RS12665 and MPHLCCUG_RS21040 and MPHLCCUG_RS07630 and MPHLCCUG_RS04345 and MPHLCCUG_RS02555
   KEGG R00875

4. D-Mannitol:NAD+ 2-oxidoreductase, EC 1.1.1.11, 1.1.1.124, 1.1.1.138
   NAD + D-Mannitol ⇌ NADH + H+ + D-Fructose  (cytosol)
   Genes: MPHLCCUG_RS04340
   KEGG R00868

5. D-Mannose 6-phosphate 1,6-phosphomutase, EC 5.4.2.8
   D-mannose-6-phosphate ⇌ D-Mannose1-phosphate  (cytosol)
   Genes: MPHLCCUG_RS07425 and MPHLCCUG_RS07975
   KEGG R01818

Genes: MPHLCCUG_RS21230, MPHLCCUG_RS22885, MPHLCCUG_RS12665, MPHLCCUG_RS21040, MPHLCCUG_RS07630, MPHLCCUG_RS04345, MPHLCCUG_RS02555, MPHLCCUG_RS04340, MPHLCCUG_RS07425, MPHLCCUG_RS07975

Subsystem: Fructose and mannose metabolism